One subsystem of AGORA2 Escherichia coli P0305260 13, a genome-scale metabolic model of Escherichia coli P0305260 13, version 2.01: 13 reactions and 13 genes.

- N6-(1,2-Dicarboxyethyl)-AMP <=> AMP + Fumarate in the cytosol. adenylsuccinate lyase (EC 4.3.2.2), encoded by ECP030526013_RS06655.
- (S)-2-[5-Amino-1-(5-phospho-D-ribosyl)imidazole-4-carboxamido]succinate <=> 5-Amino-1-(5-Phospho-D-ribosyl)imidazole-4-carboxamide + Fumarate in the cytosol. adenylosuccinate lyase (EC 4.3.2.2), encoded by ECP030526013_RS06655.
- 10-Formyltetrahydrofolate + 5-Amino-1-(5-Phospho-D-ribosyl)imidazole-4-carboxamide <=> 5-Formamido-1-(5-phospho-D-ribosyl)imidazole-4-carboxamide + 5,6,7,8-Tetrahydrofolate in the cytosol. Phosphoribosylaminoimidazolecarboxamide Formyltransferase (EC 2.1.2.3), encoded by 1116087.3.4278_12.peg.
- H2O + IMP <=> 5-Formamido-1-(5-phospho-D-ribosyl)imidazole-4-carboxamide in the cytosol. IMP Cyclohydrolase (EC 2.1.2.3, 3.5.4.10), encoded by 1116087.3.4278_12.peg.
- L-glutamine + H2O + 5-Phospho-alpha-D-ribose 1-diphosphate => L-glutamate + Diphosphate + 5-Phospho-beta-D-ribosylamine in the cytosol. Glutamine Phosphoribosyldiphosphate Amidotransferase (EC 2.4.2.14), encoded by 1116087.3.2503.peg.
- ATP + Glycine + 5-Phospho-beta-D-ribosylamine => ADP + N1-(5-Phospho-D-ribosyl)glycinamide + H+ + phosphate in the cytosol. phosphoribosylglycinamide synthetase (EC 6.3.4.13), encoded by 1116087.3.4277.peg.
- 10-Formyltetrahydrofolate + N1-(5-Phospho-D-ribosyl)glycinamide => N2-Formyl-N1-(5-phospho-D-ribosyl)glycinamide + H+ + 5,6,7,8-Tetrahydrofolate in the cytosol. phosphoribosylglycinamide formyltransferase, irreversible (EC 2.1.2.2), encoded by 1116087.3.1978_4.peg or 1116087.3.2685_3.peg.
- ATP + N2-Formyl-N1-(5-phospho-D-ribosyl)glycinamide + L-glutamine + H2O => ADP + 2-(Formamido)-N1-(5-phospho-D-ribosyl)acetamidine + L-glutamate + H+ + phosphate in the cytosol. Phosphoribosylformylglycinamidine Synthase (EC 6.3.5.3), encoded by 1116087.3.2752_5_6.peg or 1116087.3.2752_5_6.peg.
- ATP + 2-(Formamido)-N1-(5-phospho-D-ribosyl)acetamidine => ADP + 5-amino-1-(5-phospho-D-ribosyl)imidazole + 2 H+ + phosphate in the cytosol. phosphoribosylaminoimidazole synthase (EC 6.3.3.1), encoded by 1116087.3.2684_8.peg.
- 5-amino-1-(5-phospho-D-ribosyl)imidazole + ATP + Bicarbonate => 5-amino-1-(5-phospho-D-ribosyl)imidazole-4-carboxylate + ADP + H+ + phosphate in the cytosol. Phosphoribosylaminoimidazole carboxylase (EC 4.1.1.21), encoded by 1116087.3.576_9.peg or 1116087.3.577_22.peg.
- 5-amino-1-(5-phospho-D-ribosyl)imidazole-4-carboxylate + L-aspartate + ATP => (S)-2-[5-Amino-1-(5-phospho-D-ribosyl)imidazole-4-carboxamido]succinate + ADP + H+ + phosphate in the cytosol. phosphoribosylaminoimidazolesuccinocarboxamide synthase (EC 6.3.2.6), encoded by 1116087.3.2657_10.peg.
- ATP + Formate + N1-(5-Phospho-D-ribosyl)glycinamide => ADP + N2-Formyl-N1-(5-phospho-D-ribosyl)glycinamide + H+ + phosphate in the cytosol. GAR transformylase-T (EC 2.1.2.-), encoded by ECP030526013_RS10090.
- ATP + Inosine => ADP + H+ + IMP in the cytosol. Insosine Kinase (EC 2.7.1.73), encoded by ECP030526013_RS02635.

Subsystem: Purine synthesis